Vitamin B12 and protoheme metabolism in an organism or community that the file does not name
Subsystem of SRR9219910.asm1 (Gibbons-Lab/2021_microbiome_course_data), a genome-scale metabolic model of an organism or community that the file does not name. It holds 3 reactions and 2 genes.
The model file names no subsystems; reactions are grouped by the subsystem or pathway that their identifiers have in BiGG, VMH, KEGG or MetaCyc, so a group may be only a fragment of its pathway.

1. GDOCBIK
   Adenosyl cobinamide + GTP <=> Adenosyl cobinamide phosphate + GDP + H+  (cytosol)
   Genes: k141_17_6

2. SAMU3
   S-Adenosyl-L-methionine + 7 H+ + Uroporphyrinogen III => S-Adenosyl-L-homocysteine + Precorrin-1  (cytosol)
   Genes: k141_36_31

3. ALMPC
   S-Adenosyl-L-methionine + Precorrin-1 => S-Adenosyl-L-homocysteine + Dihydrosirohydrochlorin + 8 H+  (cytosol)
   Genes: k141_36_31

Genes: k141_36_31, k141_17_6